Saccharomyces cerevisiae-O-971.6200882588859 (SandraCastilloPriego/CarveFungi): Galactose metabolism
Organism: Saccharomyces cerevisiae
7 reactions and 6 genes.
The model file names no subsystems; reactions are grouped by the subsystem or pathway that their identifiers have in BiGG, VMH, KEGG or MetaCyc, so a group may be only a fragment of its pathway.

1. UTP:D-tagatose 6-phosphate 1-phosphotransferase (2.7.1.11) (UF01281_C)
   D-tagatofuranose 6-bisphosphate + UTP(4-) -> H+ + D-tagatofuranose 1,6-bisphosphate + UDP(3-)  (cytosol)
   Genes: NP_011756.1 or NP_013932.1
   KEGG R03238

2. ITP:D-tagatose 6-phosphate 1-phosphotransferase (2.7.1.11) (UF01283_C)
   ITP(4-) + D-tagatofuranose 6-bisphosphate -> H+ + IDP(3-) + D-tagatofuranose 1,6-bisphosphate  (cytosol)
   Genes: NP_011756.1 or NP_013932.1
   KEGG R03239

3. CTP:D-tagatose 6-phosphate 1-phosphotransferase (2.7.1.11) (UF01286_C)
   CTP(4-) + D-tagatofuranose 6-bisphosphate -> CDP(3-) + H+ + D-tagatofuranose 1,6-bisphosphate  (cytosol)
   Genes: NP_011756.1 or NP_013932.1
   KEGG R03237

4. phosphofructokinase (2.7.1.11|2.7.1.56|2.7.1.144) (UF01288_C)
   ATP(4-) + D-tagatofuranose 6-bisphosphate -> ADP(3-) + H+ + D-tagatofuranose 1,6-bisphosphate  (cytosol)
   Genes: NP_011756.1 or NP_013932.1
   KEGG R03236

5. ATP:D-galactose 1-phosphotransferase (2.7.1.6) (UF01373_C)
   ATP(4-) + D-galactopyranose -> ADP(3-) + alpha-D-galactose 1-phosphate(2-) + H+  (cytosol)
   Genes: NP_009576.1 or NP_010292.1
   KEGG R01092

6. UDP-glucose:D-galactose-1-phosphate uridylyltransferase (2.7.7.12) (UF01468_C)
   alpha-D-galactose 1-phosphate(2-) + UDP-D-glucose(2-) <-> alpha-D-glucose 1-phosphate(2-) + UDP-alpha-D-galactose(2-)  (cytosol)
   Genes: NP_009574.1
   KEGG R00955

7. UDP-glucose 4-epimerase UDP-D-glucose 4-epimerase (5.1.3.2) (UF02159_C), EC 5.1.3.3
   UDP-alpha-D-galactose(2-) <-> UDP-D-glucose(2-)  (cytosol)
   Genes: NP_009575.1
   KEGG R00291

Genes: NP_011756.1, NP_013932.1, NP_009576.1, NP_010292.1, NP_009574.1, NP_009575.1